created_PA14 (Linelili/Creation_Pipeline): Thiamine metabolism
Organism: Pseudomonas aeruginosa UCBPP-PA14
6 reactions and 6 genes.

1. thiamine kinase (rxn01538), EC 2.7.1.89
   ATP + Thiamin <-> ADP + Thiamine phosphate  (cytosol)
   Genes: PA14_39280

2. thiamine-phosphate diphosphorylase (rxn02305), EC 2.5.1.3
   H+ + 4-Methyl-5--2-phosphoethyl-thiazole + 4-Amino-2-methyl-5-diphosphomethylpyrimidine <-> PPi + Thiamine phosphate  (cytosol)
   Genes: PA14_57190 or PA14_12400

3. thiamine-phosphate kinase (rxn00438), EC 2.7.4.16
   ATP + Thiamine phosphate <-> ADP + TPP  (cytosol)
   Genes: PA14_11460

4. 4-amino-5-hydroxymethyl-2-methylpyrimidine synthetase (rxn09997)
   H2O + AIR <-> 0.5 O2 + Phosphate + 2 H+ + Glycolaldehyde + Toxopyrimidine  (cytosol)
   Genes: PA14_65740

5. hydroxymethylpyrimidine kinase (ATP) (rxn02484), EC 2.7.1.49
   ATP + Toxopyrimidine <-> ADP + 4-Amino-5-phosphomethyl-2-methylpyrimidine  (cytosol)
   Genes: PA14_12410

6. phosphomethylpyrimidine kinase (rxn03108), EC 2.7.4.7
   ATP + 4-Amino-5-phosphomethyl-2-methylpyrimidine <-> ADP + 4-Amino-2-methyl-5-diphosphomethylpyrimidine  (cytosol)
   Genes: PA14_12410

Genes: PA14_57190, PA14_12400, PA14_39280, PA14_12410, PA14_11460, PA14_65740